iMM904 (bheavner/yeast_models): Fatty Acid  Biosynthesis
Organism: Saccharomyces cerevisiae S288C
63 reactions and 22 genes.

- 2 Acetyl CoA => Acetoacetyl CoA + Coenzyme A in the cytosol. acetyl CoA C acetyltransferase (EC 2.3.1.9), encoded by ERG10.
- 2 Acetyl CoA => Acetoacetyl CoA + Coenzyme A in the mitochondria. acetyl CoA C acetyltransferase mitochondrial (EC 2.3.1.9), encoded by ERG10.
- Acetyl CoA + ATP + Bicarbonate <=> ADP + H + Malonyl CoA + Phosphate in the cytosol. acetyl CoA carboxylase reversible reaction (EC 6.4.1.2), encoded by ACC1.
- 3 H + Malonyl CoA + 2 Nicotinamide adenine dinucleotide phosphate reduced + octanoate n C80 => CO2 + Coenzyme A + Decanoate n C100 + H2O + 2 Nicotinamide adenine dinucleotide phosphate in the cytosol. fatty acid synthase n C100 (EC 2.3.1.85), encoded by ACB1 and ACC1 and (FAS1 and FAS2).
- Decanoate n C100 + 3 H + Malonyl CoA + 2 Nicotinamide adenine dinucleotide phosphate reduced => CO2 + Coenzyme A + Dodecanoate n C120 + H2O + 2 Nicotinamide adenine dinucleotide phosphate in the cytosol. fatty acid synthase n C120 (EC 2.3.1.85), encoded by ACB1 and ACC1 and (FAS1 and FAS2).
- Dodecanoyl ACP n C120ACP + H2O <=> acyl carrier protein + Dodecanoate n C120 + H in the cytosol. fatty acyl ACP hydrolase (EC 3.1.2.14), encoded by FAS1 and FAS2.
- acyl carrier protein + Acetyl CoA <=> Acetyl ACP + Coenzyme A in the cytosol. Acetyl CoA ACP transacylase (EC 2.3.1.38), encoded by FAS1 and FAS2.
- H2O + Myristoyl ACP n C140ACP <=> acyl carrier protein + H + tetradecanoate n C140 in the cytosol. fatty acyl ACP hydrolase (EC 3.1.2.14), encoded by FAS1 and FAS2.
- H2O + cis tetradec 7 enoyl acyl carrier protein n C141 <=> acyl carrier protein + H + tetradecenoate n C141 in the cytosol. fatty acyl ACP hydrolase (EC 3.1.2.14), encoded by FAS1 and FAS2.
- H2O + Palmitoyl ACP n C160ACP <=> acyl carrier protein + H + Hexadecanoate n C160 in the cytosol. fatty acyl ACP hydrolase (EC 3.1.2.14), encoded by FAS1 and FAS2.
- H2O + cis hexadec 9 enoyl acyl carrier protein n C161 <=> acyl carrier protein + H + Hexadecenoate n C161 in the cytosol. fatty acyl ACP hydrolase (EC 3.1.2.14), encoded by FAS1 and FAS2.
- H2O + Octadecanoyl ACP n C180ACP <=> acyl carrier protein + H + octadecanoate n C180 in the cytosol. fatty acyl ACP hydrolase (EC 3.1.2.14), encoded by FAS1 and FAS2.
- H2O + cis octadec 11 enoyl acyl carrier protein n C181 <=> acyl carrier protein + H + octadecenoate n C181 in the cytosol. fatty acyl ACP hydrolase (EC 3.1.2.14), encoded by FAS1 and FAS2.
- H2O + Octadecynoyl ACP n C182ACP <=> acyl carrier protein + H + octadecadienoate n C182 in the cytosol. fatty acyl ACP hydrolase (EC 3.1.2.14), encoded by FAS1 and FAS2.
- acyl carrier protein + Malonyl CoA <=> Coenzyme A + Malonyl acyl carrier protein in the cytosol. Malonyl CoA ACP transacylase (EC 2.3.1.39), encoded by FAS1 and FAS2.
- ATP + Coenzyme A + octadecadienoate n C182 <=> AMP + Octadecynoyl CoA n C182CoA + Diphosphate in the cytosol. fatty acid CoA ligase octadecynoate (EC 6.2.1.3), encoded by FAA1 or FAA4 or FAA3.
- ATP + Coenzyme A + octadecenoate n C181 <=> AMP + Octadecenoyl CoA n C181CoA + Diphosphate in the cytosol. fatty acid CoA ligase octadecenoate (EC 6.2.1.3), encoded by FAA1 or FAA3 or FAA4.
- H + Nicotinamide adenine dinucleotide phosphate reduced + O2 + Octadecenoyl CoA n C181CoA => 2 H2O + Nicotinamide adenine dinucleotide phosphate + Octadecynoyl CoA n C182CoA in the cytosol. Oleoyl CoA desaturase n C181CoA n C182CoA (EC 1.14.19.1), no gene assigned.
- ATP + Coenzyme A + octadecanoate n C180 <=> AMP + Diphosphate + Stearoyl CoA n C180CoA in the cytosol. fatty acid CoA ligase octadecanoate (EC 6.2.1.3), encoded by FAA1 or FAA3 or FAA4.
- H + Nicotinamide adenine dinucleotide phosphate reduced + O2 + Stearoyl CoA n C180CoA => 2 H2O + Nicotinamide adenine dinucleotide phosphate + Octadecenoyl CoA n C181CoA in the cytosol. stearoyl CoA desaturase n C180CoA n C181CoA (EC 1.14.19.1), encoded by OLE1.
- 9 H + 3 Malonyl CoA + 6 Nicotinamide adenine dinucleotide phosphate reduced + octadecanoate n C180 => 3 CO2 + 3 Coenzyme A + 3 H2O + 6 Nicotinamide adenine dinucleotide phosphate + tetracosanoate n C240 in the cytosol. fatty acid synthase n C240 lumped reaction (EC 2.3.1.85), encoded by ELO2 and ELO3 and TSC13.
- 3 H + Malonyl CoA + 2 Nicotinamide adenine dinucleotide phosphate reduced + tetracosanoate n C240 => CO2 + Coenzyme A + H2O + hexacosanoate n C260 + 2 Nicotinamide adenine dinucleotide phosphate in the cytosol. fatty acid synthase n C260 (EC 2.3.1.85), encoded by ELO2 and ELO3 and TSC13.
- ATP + Coenzyme A + Hexadecenoate n C161 <=> AMP + Hexadecenoyl CoA n C161CoA + Diphosphate in the cytosol. fatty acid CoA ligase hexadecenoate (EC 6.2.1.3), encoded by FAA1 or FAA3 or FAA4.
- ATP + Coenzyme A + Hexadecanoate n C160 <=> AMP + Palmitoyl CoA n C160CoA + Diphosphate in the cytosol. fatty acid CoA ligase hexadecanoate (EC 6.2.1.3), encoded by FAA1 or FAA3 or FAA4.
- H + Nicotinamide adenine dinucleotide phosphate reduced + O2 + Palmitoyl CoA n C160CoA => 2 H2O + Hexadecenoyl CoA n C161CoA + Nicotinamide adenine dinucleotide phosphate in the cytosol. Palmitoyl CoA desaturase n C160CoA n C161CoA (EC 1.14.19.1), encoded by OLE1.
- 3 H + Malonyl CoA + 2 Nicotinamide adenine dinucleotide phosphate reduced + Palmitoyl CoA n C160CoA => CO2 + Coenzyme A + H2O + 2 Nicotinamide adenine dinucleotide phosphate + Stearoyl CoA n C180CoA in the cytosol. fatty acyl CoA synthase n C180CoA (EC 2.3.1.86), encoded by ACB1 and ACC1 and (FAS1 and FAS2).
- 3 H + Hexadecanoate n C160 + Malonyl CoA + 2 Nicotinamide adenine dinucleotide phosphate reduced => CO2 + Coenzyme A + H2O + 2 Nicotinamide adenine dinucleotide phosphate + octadecanoate n C180 in the cytosol. fatty acid synthase n C180 (EC 2.3.1.85), encoded by ACB1 and ACC1 and (FAS1 and FAS2).
- 4 H + Hexadecanoate n C160 + Malonyl CoA + 3 Nicotinamide adenine dinucleotide phosphate reduced + O2 => CO2 + Coenzyme A + 3 H2O + 3 Nicotinamide adenine dinucleotide phosphate + octadecenoate n C181 in the cytosol. fatty acid synthase n C181 (EC 2.3.1.85), encoded by ELO1.
- ATP + Coenzyme A + tetradecenoate n C141 <=> AMP + Diphosphate + Tetradecenoyl CoA n C141CoA in the cytosol. fatty acid CoA ligase tetradecenoate (EC 6.2.1.3), encoded by FAA1 or FAA3 or FAA4.
- ATP + Coenzyme A + tetradecanoate n C140 <=> AMP + Diphosphate + Tetradecanoyl CoA n C140CoA in the cytosol. fatty acid CoA ligase tetradecanoate (EC 6.2.1.3), encoded by FAA1 or FAA3 or FAA4.
- H + Nicotinamide adenine dinucleotide phosphate reduced + O2 + Tetradecanoyl CoA n C140CoA => 2 H2O + Nicotinamide adenine dinucleotide phosphate + Tetradecenoyl CoA n C141CoA in the cytosol. Myristicoyl CoA desaturase n C140CoA n C141CoA (EC 1.14.19.1), no gene assigned.
- 3 H + Malonyl CoA + 2 Nicotinamide adenine dinucleotide phosphate reduced + Tetradecanoyl CoA n C140CoA => CO2 + Coenzyme A + H2O + 2 Nicotinamide adenine dinucleotide phosphate + Palmitoyl CoA n C160CoA in the cytosol. fatty acyl CoA synthase n C160CoA (EC 2.3.1.86), encoded by ACB1 and ACC1 and (FAS1 and FAS2).
- 3 H + Malonyl CoA + 2 Nicotinamide adenine dinucleotide phosphate reduced + tetradecanoate n C140 => CO2 + Coenzyme A + H2O + Hexadecanoate n C160 + 2 Nicotinamide adenine dinucleotide phosphate in the cytosol. fatty acid synthase n C160 (EC 2.3.1.85), encoded by ACB1 and ACC1 and (FAS1 and FAS2).
- 4 H + Malonyl CoA + 3 Nicotinamide adenine dinucleotide phosphate reduced + O2 + tetradecanoate n C140 => CO2 + Coenzyme A + 3 H2O + Hexadecenoate n C161 + 3 Nicotinamide adenine dinucleotide phosphate in the cytosol. fatty acid synthase n C161 (EC 2.3.1.85), encoded by ELO1.
- Dodecanoate n C120 + 3 H + Malonyl CoA + 2 Nicotinamide adenine dinucleotide phosphate reduced => CO2 + Coenzyme A + H2O + 2 Nicotinamide adenine dinucleotide phosphate + tetradecanoate n C140 in the cytosol. fatty acid synthase n C140 (EC 2.3.1.85), encoded by ACB1 and ACC1 and (FAS1 and FAS2).
- Dodecanoate n C120 + 4 H + Malonyl CoA + 3 Nicotinamide adenine dinucleotide phosphate reduced + O2 => CO2 + Coenzyme A + 3 H2O + 3 Nicotinamide adenine dinucleotide phosphate + tetradecenoate n C141 in the cytosol. fatty acid synthase n C141 (EC 2.3.1.85), encoded by ELO1.
- 3 H + Malonyl CoA + 2 Nicotinamide adenine dinucleotide phosphate reduced + Octanoyl CoA n C80CoA => CO2 + Coenzyme A + Decanoyl CoA n C100CoA + H2O + 2 Nicotinamide adenine dinucleotide phosphate in the cytosol. fatty acyl CoA synthase n C100CoA (EC 2.3.1.86), encoded by ACB1 and ACC1 and (FAS1 and FAS2).
- Decanoyl CoA n C100CoA + 3 H + Malonyl CoA + 2 Nicotinamide adenine dinucleotide phosphate reduced => CO2 + Coenzyme A + Dodecanoyl CoA n C120CoA + H2O + 2 Nicotinamide adenine dinucleotide phosphate in the cytosol. fatty acyl CoA synthase n C120CoA (EC 2.3.1.86), encoded by ACB1 and ACC1 and (FAS1 and FAS2).
- Dodecanoyl CoA n C120CoA + 3 H + Malonyl CoA + 2 Nicotinamide adenine dinucleotide phosphate reduced => CO2 + Coenzyme A + H2O + 2 Nicotinamide adenine dinucleotide phosphate + Tetradecanoyl CoA n C140CoA in the cytosol. fatty acyl CoA synthase n C140CoA (EC 2.3.1.86), encoded by ACB1 and ACC1 and (FAS1 and FAS2).
- Acetyl CoA + 9 H + 3 Malonyl CoA + 6 Nicotinamide adenine dinucleotide phosphate reduced => 3 CO2 + 3 Coenzyme A + 3 H2O + 6 Nicotinamide adenine dinucleotide phosphate + Octanoyl CoA n C80CoA in the cytosol. fatty acyl CoA synthase n C80CoA lumped reaction (EC 2.3.1.86), encoded by ACB1 and ACC1 and (FAS1 and FAS2).
- Acetyl CoA + 8 H + 3 Malonyl CoA + 6 Nicotinamide adenine dinucleotide phosphate reduced => 3 CO2 + 4 Coenzyme A + 2 H2O + 6 Nicotinamide adenine dinucleotide phosphate + octanoate n C80 in the cytosol. fatty acid synthase n C80 lumped reaction (EC 2.3.1.85), encoded by ACB1 and ACC1 and (FAS1 and FAS2).
- Acetyl CoA + ATP + Bicarbonate <=> ADP + H + Malonyl CoA + Phosphate in the mitochondria. Acetyl Coa carboxylase mitochondrial (EC 6.4.1.2), encoded by HFA1.
- acyl carrier protein + Malonyl CoA <=> Coenzyme A + Malonyl acyl carrier protein in the mitochondria. Malonyl CoA ACP transacylase mitochondrial (EC 2.3.1.39), encoded by ACP1 and CEM1 and HTD2 and MCT1 and ETR1 and OAR1.
- 3 H + Malonyl acyl carrier protein + 2 Nicotinamide adenine dinucleotide phosphate reduced + Octanoyl ACP n C80ACP => acyl carrier protein + CO2 + Decanoyl ACP n C100ACP + H2O + 2 Nicotinamide adenine dinucleotide phosphate in the mitochondria. fatty acyl ACP synthase n C100ACP mitochondrial, encoded by ACP1 and CEM1 and HTD2 and MCT1 and ETR1 and OAR1.
- acyl carrier protein + Acetyl CoA <=> Acetyl ACP + Coenzyme A in the mitochondria. Acetyl CoA ACP transacylase (EC 2.3.1.41), encoded by ACP1 and CEM1 and HTD2 and MCT1 and ETR1 and OAR1.
- Acetyl ACP + 9 H + 3 Malonyl acyl carrier protein + 6 Nicotinamide adenine dinucleotide phosphate reduced => 3 acyl carrier protein + 3 CO2 + 3 H2O + 6 Nicotinamide adenine dinucleotide phosphate + Octanoyl ACP n C80ACP in the mitochondria. fatty acyl ACP synthase n C80ACP mitochondrial lumped reaction, encoded by ACP1 and CEM1 and HTD2 and MCT1 and ETR1 and OAR1.
- Decanoyl ACP n C100ACP + 3 H + Malonyl acyl carrier protein + 2 Nicotinamide adenine dinucleotide phosphate reduced => acyl carrier protein + CO2 + Dodecanoyl ACP n C120ACP + H2O + 2 Nicotinamide adenine dinucleotide phosphate in the mitochondria. fatty acyl ACP synthase n C120ACP mitochondrial, encoded by ACP1 and CEM1 and HTD2 and MCT1 and ETR1 and OAR1.
- Dodecanoyl ACP n C120ACP + 3 H + Malonyl acyl carrier protein + 2 Nicotinamide adenine dinucleotide phosphate reduced => acyl carrier protein + CO2 + H2O + Myristoyl ACP n C140ACP + 2 Nicotinamide adenine dinucleotide phosphate in the mitochondria. fatty acyl ACP synthase n C140ACP mitochondrial, encoded by ACP1 and CEM1 and HTD2 and MCT1 and ETR1 and OAR1.
- 3 H + Malonyl acyl carrier protein + Myristoyl ACP n C140ACP + 2 Nicotinamide adenine dinucleotide phosphate reduced => acyl carrier protein + CO2 + H2O + 2 Nicotinamide adenine dinucleotide phosphate + Palmitoyl ACP n C160ACP in the mitochondria. fatty acyl ACP synthase n C160ACP mitochondrial, encoded by ACP1 and CEM1 and HTD2 and MCT1 and ETR1 and OAR1.
- 3 H + Malonyl acyl carrier protein + 2 Nicotinamide adenine dinucleotide phosphate reduced + Palmitoyl ACP n C160ACP => acyl carrier protein + CO2 + H2O + 2 Nicotinamide adenine dinucleotide phosphate + Octadecanoyl ACP n C180ACP in the mitochondria. fatty acyl ACP synthase n C180ACP mitochondrial, encoded by ACP1 and CEM1 and HTD2 and MCT1 and ETR1 and OAR1.
- 4 H + Malonyl acyl carrier protein + 3 Nicotinamide adenine dinucleotide phosphate reduced + O2 + Palmitoyl ACP n C160ACP => acyl carrier protein + CO2 + 3 H2O + 3 Nicotinamide adenine dinucleotide phosphate + cis octadec 11 enoyl acyl carrier protein n C181 in the mitochondria. fatty acyl ACP synthase n C181ACP mitochondrial, encoded by ACP1 and CEM1 and HTD2 and MCT1 and ETR1 and OAR1.
- 5 H + Malonyl acyl carrier protein + 4 Nicotinamide adenine dinucleotide phosphate reduced + 2 O2 + Palmitoyl ACP n C160ACP => acyl carrier protein + CO2 + 5 H2O + 4 Nicotinamide adenine dinucleotide phosphate + Octadecynoyl ACP n C182ACP in the mitochondria. fatty acyl ACP synthase n C182ACP mitochondrial, encoded by ACP1 and CEM1 and HTD2 and MCT1 and ETR1 and OAR1.
- 4 H + Malonyl acyl carrier protein + Myristoyl ACP n C140ACP + 3 Nicotinamide adenine dinucleotide phosphate reduced + O2 => acyl carrier protein + CO2 + 3 H2O + cis hexadec 9 enoyl acyl carrier protein n C161 + 3 Nicotinamide adenine dinucleotide phosphate in the mitochondria. fatty acyl ACP synthase n C161ACP mitochondrial, encoded by ACP1 and CEM1 and HTD2 and MCT1 and ETR1 and OAR1.
- Dodecanoyl ACP n C120ACP + 4 H + Malonyl acyl carrier protein + 3 Nicotinamide adenine dinucleotide phosphate reduced + O2 => acyl carrier protein + CO2 + 3 H2O + 3 Nicotinamide adenine dinucleotide phosphate + cis tetradec 7 enoyl acyl carrier protein n C141 in the mitochondria. fatty acyl ACP synthase n C141ACP mitochondrial, encoded by ACP1 and CEM1 and HTD2 and MCT1 and ETR1 and OAR1.
- ATP + Coenzyme A + Decanoate n C100 <=> AMP + Decanoyl CoA n C100CoA + Diphosphate in the peroxisome. fatty acid CoA ligase decanoate peroxisomal (EC 6.2.1.3), encoded by FAA2.
- ATP + Coenzyme A + Dodecanoate n C120 <=> AMP + Dodecanoyl CoA n C120CoA + Diphosphate in the peroxisome. fatty acid CoA ligase dodecanoate peroxisomal (EC 6.2.1.3), encoded by FAA2.
- ATP + Coenzyme A + tetradecanoate n C140 <=> AMP + Diphosphate + Tetradecanoyl CoA n C140CoA in the peroxisome. fatty acid CoA ligase tetradecanoate peroxisomal (EC 6.2.1.3), encoded by FAA2.
- ATP + Coenzyme A + tetradecenoate n C141 <=> AMP + Diphosphate + Tetradecenoyl CoA n C141CoA in the peroxisome. fatty acid CoA ligase tetradecenoate peroxisomal (EC 6.2.1.3), encoded by FAA2.
- ATP + Coenzyme A + Hexadecanoate n C160 <=> AMP + Palmitoyl CoA n C160CoA + Diphosphate in the peroxisome. fatty acid CoA ligase hexadecanoate peroxisomal (EC 6.2.1.3), encoded by FAA2.
- ATP + Coenzyme A + Hexadecenoate n C161 <=> AMP + Hexadecenoyl CoA n C161CoA + Diphosphate in the peroxisome. fatty acid CoA ligase hexadecenoate peroxisomal (EC 6.2.1.3), encoded by FAA2.
- ATP + Coenzyme A + tetracosanoate n C240 <=> AMP + Diphosphate + tetracosanoyl CoA n C240CoA in the peroxisome. fatty acid CoA ligase n C240 peroxisomal (EC 6.2.1.3), encoded by FAT1.
- ATP + Coenzyme A + hexacosanoate n C260 <=> AMP + Hexacosanoyl CoA n C260CoA + Diphosphate in the peroxisome. fatty acid CoA ligase n C260 peroxisomal (EC 6.2.1.3), encoded by FAT1.
- ATP + Coenzyme A + octanoate n C80 <=> AMP + Octanoyl CoA n C80CoA + Diphosphate in the peroxisome. fatty acid CoA ligase octanoate peroxisomal (EC 6.2.1.2), encoded by FAA2.